Cholesterol metabolism in Salmonella enterica subsp enterica serovar Agona str 40 E 08
Subsystem of AGORA2 Salmonella enterica subsp enterica serovar Agona str 40 E 08, a genome-scale metabolic model of Salmonella enterica subsp enterica serovar Agona str 40 E 08, version 2.01. It holds 5 reactions and 6 genes.

1. Dimethylallyltranstransferase (DMATT), EC 2.5.1.1
   Dimethylallyl diphosphate + Isopentenyl diphosphate => Geranyl diphosphate + Diphosphate  (cytosol)
   Genes: unknown gene and (WP_000348074.1 or SA40A_RS10765) and unknown gene and (SA40A_RS19350 or WP_001047354.1)

2. Geranyltranstransferase (GRTT), EC 2.5.1.10
   Geranyl diphosphate + Isopentenyl diphosphate => Farnesyl diphosphate + Diphosphate  (cytosol)
   Genes: ((SA40A_RS19350 or WP_001047354.1) and unknown genes and (WP_000348074.1 or SA40A_RS10765)) or (SA40A_RS10765 or WP_000348074.1)

3. Farnesyltranstransferase (FRTT), EC 2.5.1.29
   Farnesyl diphosphate + Isopentenyl diphosphate => 2-trans,6-trans,10-trans-geranylgeranyl diphosphate(3-) + Diphosphate  (cytosol)
   Genes: SA40A_RS19350 or WP_001047354.1

4. Farnesyltranstransferase (Trans, Trans, Cis-Geranylgeranyl Diphosphate-Generating) (FT), EC 2.5.1.-
   Farnesyl diphosphate + Isopentenyl diphosphate => Diphosphate + trans,trans,cis-Geranylgeranyl diphosphate  (cytosol)
   Genes: SA40A_RS27980

5. Squalene epoxidase (nad[c]) (SQLE)
   proton + Nicotinamide adenine dinucleotide - reduced + O2 + squalene => (S)-2,3-epoxysqualene + Water + Nicotinamide adenine dinucleotide  (cytosol)
   Genes: WP_000826828.1